# De Novo Triacylglycerol Biosynthesis TG(14:0/20:3(8Z,11Z,14Z)/22:6(4Z,7Z,10Z,13Z,16Z,19Z)) (SMP0073006, PW074022)

Organism: Bos taurus
Category: Metabolic
Propagated by homology from PW033396

## Summary
A triglyceride (TG, triacylglycerol, TAG, or triacylglyceride) is an ester derived from glycerol and three fatty acids. Triglycerides are the main constituents of body fat in humans and other animals, as well as vegetable fat. They are also present in the blood to enable the bidirectional transference of adipose fat and blood glucose from the liver, and are a major component of human skin oils (Wikipedia). De novo biosynthesis of triglycerides is also known as the phosphatidic acid pathway, and it is mainly associated with the liver and adipose tissue. All membrane-localized enzymes are coloured dark green in the image. First, dihydroxyacetone phosphate (or glycerone phosphate) from glycolysis is used by the cytosolic enzyme glycerol-3-phosphate dehydrogenase [NAD(+)] to synthesize sn-glycerol 3-phosphate. Second, the mitochondrial outer membrane enzyme glycerol-3-phosphate acyltransferase esterifies an acyl-group to the sn-1 position of sn-glycerol 3-phosphate to form 1-acyl-sn-glycerol 3-phosphate (lysophosphatidic acid or LPA). The next three steps are localized to the endoplasmic reticulum membrane. The enzyme 1-acyl-sn-glycerol-3-phosphate acyltransferase converts LPA into phosphatidic acid (1,2-diacyl-sn-glycerol 3-phosphate) by esterifying an acyl-group to the sn-2 position of the glycerol backbone. Next, magnesium-dependent phosphatidate phosphatase catalyzes the conversion of phosphatidic acid into diacylglycerol. Last, the enzyme diacylglycerol O-acyltransferase synthesizes triacylglycerol from diacylglycerol and a fatty acyl-CoA.

## Reactions and transport
1. NADH + Dihydroxyacetone phosphate + Hydrogen Ion => NAD + Glycerol 3-phosphate; enzyme: Glycerol-3-phosphate dehydrogenase [NAD(+)], cytoplasmic (GPD1)
2. Tetradecanoyl-CoA + Glycerol 3-phosphate => Coenzyme A + LPA(14:0/0:0); enzyme: Dihydroxyacetone phosphate acyltransferase (GNPAT)
3. Transport: LPA(14:0/0:0) [Mitochondrial Outer Membrane] => LPA(14:0/0:0) [Endoplasmic Reticulum Membrane]
4. Dihomo-gamma-Linolenoyl-CoA + LPA(14:0/0:0) => Coenzyme A + PA(14:0/20:3(8Z,11Z,14Z)); enzyme: 1-acyl-sn-glycerol-3-phosphate acyltransferase alpha (AGPAT1)
5. Water + PA(14:0/20:3(8Z,11Z,14Z)) => DG(14:0/20:3(8Z,11Z,14Z)/0:0) + Phosphate; enzyme: Lipin 1 (LPIN1)
6. Docosahexaenoyl-CoA + DG(14:0/20:3(8Z,11Z,14Z)/0:0) => Coenzyme A + TG(14:0/20:3(8Z,11Z,14Z)/22:6(4Z,7Z,10Z,13Z,16Z,19Z)); enzyme: Diacylglycerol O-acyltransferase 1 (DGAT1)

## Linked pathways
Glycolysis via Dihydroxyacetone phosphate

## Proteins
Glycerol-3-phosphate dehydrogenase [NAD(+)], cytoplasmic (GPD1, Q5EA88); Dihydroxyacetone phosphate acyltransferase (GNPAT, A4IF87); Lipin 1 (LPIN1, E1BPE8); Diacylglycerol O-acyltransferase 1 (DGAT1, Q8MK44); 1-acyl-sn-glycerol-3-phosphate acyltransferase alpha (AGPAT1, Q95JH2)

## Metabolites
Coenzyme A; DG(14:0/20:3(8Z,11Z,14Z)/0:0); Dihomo-gamma-Linolenoyl-CoA; Dihydroxyacetone phosphate; Docosahexaenoyl-CoA; Glycerol 3-phosphate; Hydrogen Ion; LPA(14:0/0:0); NAD; NADH; PA(14:0/20:3(8Z,11Z,14Z)); Phosphate; TG(14:0/20:3(8Z,11Z,14Z)/22:6(4Z,7Z,10Z,13Z,16Z,19Z)); Tetradecanoyl-CoA; Water

## References
PMID 8944226